A KEGG organism pathway
Organism: Streptomyces sp. PBH53 (Prokaryotes > Bacteria > Actinomycetota > Streptomyces)
The steps and any description are KEGG's general ones. This genome's genes are matched to them by orthology.

[Reaction sequence 1 (genes listed for only part of it)]
Step 1: 5-Phospho-alpha-D-ribose 1-diphosphate <=> 1-(5-Phospho-D-ribosyl)-ATP. 1-(5-Phospho-D-ribosyl)-ATP + Diphosphate <=> ATP + 5-Phospho-alpha-D-ribose 1-diphosphate (R01071, EC 2.4.2.17). Catalysed by ATP phosphoribosyltransferase: QR97_29940.
Step 2: 1-(5-Phospho-D-ribosyl)-ATP => Phosphoribosyl-AMP. 1-(5-Phospho-D-ribosyl)-ATP + H2O <=> Phosphoribosyl-AMP + Diphosphate (R04035, EC 3.6.1.31). Catalysed by phosphoribosyl-ATP pyrophosphohydrolase: hisE (QR97_29935).
Step 3: Phosphoribosyl-AMP => 5-(5-Phospho-D-ribosylaminoformimino)-1-(5-phosphoribosyl)-imidazole-4-carboxamide. Reaction R04037. No gene is listed for this step.
Step 4: 5-(5-Phospho-D-ribosylaminoformimino)-1-(5-phosphoribosyl)-imidazole-4-carboxamide <=> N-(5'-Phospho-D-1'-ribulosylformimino)-5-amino-1-(5''-phospho-D-ribosyl)-4-imidazolecarboxamide (R04640, EC 5.3.1.16). Catalysed by phosphoribosyl isomerase A: QR97_26450.
Step 5: N-(5'-Phospho-D-1'-ribulosylformimino)-5-amino-1-(5''-phospho-D-ribosyl)-4-imidazolecarboxamide => D-erythro-1-(Imidazol-4-yl)glycerol 3-phosphate. N-(5'-Phospho-D-1'-ribulosylformimino)-5-amino-1-(5''-phospho-D-ribosyl)-4-imidazolecarboxamide + L-Glutamine <=> D-erythro-1-(Imidazol-4-yl)glycerol 3-phosphate + 1-(5'-Phosphoribosyl)-5-amino-4-imidazolecarboxamide + L-Glutamate (R04558, EC 4.3.2.10). Catalysed by imidazole glycerol-phosphate synthase subunit HisF: QR97_26460; imidazole glycerol-phosphate synthase subunit HisH: QR97_26445.
Step 6: D-erythro-1-(Imidazol-4-yl)glycerol 3-phosphate => 3-(Imidazol-4-yl)-2-oxopropyl phosphate. D-erythro-1-(Imidazol-4-yl)glycerol 3-phosphate <=> 3-(Imidazol-4-yl)-2-oxopropyl phosphate + H2O (R03457, EC 4.2.1.19). Catalysed by imidazoleglycerol-phosphate dehydratase: QR97_26435.
Step 7: 3-(Imidazol-4-yl)-2-oxopropyl phosphate <=> L-Histidinol phosphate. L-Histidinol phosphate + 2-Oxoglutarate <=> 3-(Imidazol-4-yl)-2-oxopropyl phosphate + L-Glutamate (R03243, EC 2.6.1.9). Catalysed by histidinol-phosphate aminotransferase: QR97_03995, QR97_26430, QR97_36925.
Step 8: L-Histidinol phosphate => L-Histidinol. L-Histidinol phosphate + H2O <=> L-Histidinol + Orthophosphate (R03013, EC 3.1.3.15). Catalysed by histidinol-phosphatase: QR97_16200.
Step 9: L-Histidinol => L-Histidinal. L-Histidinol + NAD+ <=> L-Histidinal + NADH + H+ (R03012, EC 1.1.1.23). Catalysed by histidinol dehydrogenase: QR97_26425.
Step 10: L-Histidinal => L-Histidine. L-Histidinal + H2O + NAD+ <=> L-Histidine + NADH + H+ (R01163, EC 1.1.1.23). Catalysed by histidinol dehydrogenase: QR97_26425.

[Reaction sequence 2 (genes listed for only part of it)]
Step 1: L-Glutamate + L-Cysteine => gamma-L-Glutamyl-L-cysteine. ATP + L-Glutamate + L-Cysteine <=> ADP + Orthophosphate + gamma-L-Glutamyl-L-cysteine (R00894, EC 6.3.2.2). Catalysed by glutamate---cysteine ligase: QR97_34245.
Step 2: New starting compound: L-Histidine => Hercynine. L-Histidine + 3 S-Adenosyl-L-methionine + H+ <=> Hercynine + 3 S-Adenosyl-L-homocysteine (R01169, EC 2.1.1.44). Catalysed by L-histidine Nalpha-methyltransferase: QR97_34260.
Step 3: gamma-L-Glutamyl-L-cysteine + Hercynine => gamma-L-Glutamyl-S-(hercyn-2-yl)-L-cysteine S-oxide. Hercynine + gamma-L-Glutamyl-L-cysteine + Oxygen <=> gamma-L-Glutamyl-S-(hercyn-2-yl)-L-cysteine S-oxide + H2O (R11013, EC 1.14.99.50). Catalysed by gamma-glutamyl hercynylcysteine S-oxide synthase: QR97_34250.
Step 4: gamma-L-Glutamyl-S-(hercyn-2-yl)-L-cysteine S-oxide => S-(Hercyn-2-yl)-L-cysteine S-oxide. gamma-L-Glutamyl-S-(hercyn-2-yl)-L-cysteine S-oxide + H2O <=> S-(Hercyn-2-yl)-L-cysteine S-oxide + L-Glutamate (R11021, EC 3.5.1.118). Catalysed by gamma-glutamyl hercynylcysteine S-oxide hydrolase: QR97_34255.
Step 5: S-(Hercyn-2-yl)-L-cysteine S-oxide => Ergothioneine. Reaction R11023. No gene is listed for this step.

[Reaction sequence 3 (genes listed for only part of it)]
Step 1: L-Histidine => Urocanate. L-Histidine <=> Urocanate + Ammonia (R01168, EC 4.3.1.3). Catalysed by histidine ammonia-lyase: QR97_16870, QR97_22665.
Step 2: Urocanate => 4-Imidazolone-5-propanoate. 4-Imidazolone-5-propanoate <=> Urocanate + H2O (R02914, EC 4.2.1.49). Catalysed by urocanate hydratase: QR97_09955.
Step 3: 4-Imidazolone-5-propanoate => N-Formimino-L-glutamate. 4-Imidazolone-5-propanoate + H2O <=> N-Formimino-L-glutamate (R02288, EC 3.5.2.7). Catalysed by imidazolonepropionase: QR97_09940.
Step 4: N-Formimino-L-glutamate => N-Formyl-L-glutamate. Reaction R02286. No gene is listed for this step.
Step 5: N-Formyl-L-glutamate => L-Glutamate. Reaction R00525. No gene is listed for this step.

[Further reactions]
Imidazole-4-acetaldehyde => Imidazole-4-acetate. Imidazole-4-acetaldehyde + NAD+ + H2O <=> Imidazole-4-acetate + NADH + H+ (R04065, EC 1.2.1.3). Catalysed by aldehyde dehydrogenase (NAD+): QR97_02460, QR97_05500, QR97_10305, QR97_13030, QR97_38165.
Methylimidazole acetaldehyde => Methylimidazoleacetic acid. Methylimidazole acetaldehyde + NAD+ + H2O <=> Methylimidazoleacetic acid + NADH + H+ (R04996, EC 1.2.1.5). Catalysed by aldehyde dehydrogenase (NAD(P)+): QR97_37045.

[Compounds on the reference map, across all species]
L-Glutamate; 2-Oxoglutarate; L-Aspartate; 5-Phospho-alpha-D-ribose 1-diphosphate; L-Histidine; Carnosine; Histamine; N-Formimino-L-glutamate; Urocanate; L-Histidinol; N-Formyl-L-aspartate; N-Formyl-L-glutamate; L-Histidinol phosphate; N(pi)-Methyl-L-histidine; beta-Alanyl-N(pi)-methyl-L-histidine; 3-(Imidazol-4-yl)-2-oxopropyl phosphate; L-Histidinal; 1-(5-Phospho-D-ribosyl)-ATP; Phosphoribosyl-AMP; Imidazole-4-acetate; Imidazol-5-yl-pyruvate; N-Formimino-L-aspartate; 4-Imidazolone-5-propanoate; 1-(5-Phosphoribosyl)imidazole-4-acetate; D-erythro-1-(Imidazol-4-yl)glycerol 3-phosphate; 1-(5'-Phosphoribosyl)-5-amino-4-imidazolecarboxamide; 5-(5-Phospho-D-ribosylaminoformimino)-1-(5-phosphoribosyl)-imidazole-4-carboxamide; N-(5'-Phospho-D-1'-ribulosylformimino)-5-amino-1-(5''-phospho-D-ribosyl)-4-imidazolecarboxamide; N-Methylhistamine; Imidazole-4-acetaldehyde; (1-Ribosylimidazole)-4-acetate; 4-Imidazolone-5-acetate; 4-(beta-Acetylaminoethyl)imidazole; Hydantoin-5-propionate; Imidazole lactate; Ergothioneine; Thiourocanic acid; 4-Oxoglutaramate; Hercynine; Methylimidazole acetaldehyde; Methylimidazoleacetic acid; N-Carbamyl-L-glutamate; Isoglutamine; Formylisoglutamine; Dihydrourocanate; S-(Hercyn-2-yl)-L-cysteine S-oxide; gamma-L-Glutamyl-S-(hercyn-2-yl)-L-cysteine S-oxide

Name of this pathway: Histidine metabolism - Streptomyces sp. PBH53
KEGG pathway stpb00340
Class: Metabolism > Amino acid metabolism

[Related pathways]
Pentose phosphate pathway; Purine metabolism; Alanine, aspartate and glutamate metabolism
